Path2Models BMID000000141463: Methane metabolism
Organism: Streptococcus pyogenes serotype M18 (strain MGAS8232)
18 reactions and 33 genes.
The model assigns no subsystems; reactions are grouped by the KEGG pathway of their KEGG reaction, so a group may be only a fragment of its pathway. Arrows are two-way because the pipeline did not curate directions.

reaction | equation | compartment | EC | gene rule | PMID
MNXR2184_i: D-fructose-1,6-bisphosphate D-glyceraldehyde-3-phosphate-lyase (glycerone-phosphate-forming) | D-fructofuranose 1,6-bisphosphate(4-) ⇌ D-glyceraldehyde 3-phosphate + glycerone phosphate | intracellular | 4.1.2.13 | spyM18_1954 or MetaCyc_GHJG_1679_MONOMER | -
MNXR1537_i: ATP:glycerone phosphotransferase | H(+) + ADP + glycerone phosphate ⇌ ATP + glycerone | intracellular | 2.7.1.29 | spyM18_0585 or spyM18_0586 or MetaCyc_GHJG_496_MONOMER or MetaCyc_GHJG_497_MONOMER | -
MNXR4195_i: 2-Phospho-D-glycerate 2,3-phosphomutase | 3-phospho-D-glycerate ⇌ 2-phospho-D-glycerate | intracellular | 5.4.2.1, 5.4.2.4 | spyM18_0665 or spyM18_1439 or spyM18_1836 or MetaCyc_GHJG_562_MONOMER or MetaCyc_GHJG_1242_MONOMER or MetaCyc_GHJG_1585_MONOMER | -
MNXR1898_i: 2-phospho-D-glycerate hydro-lyase (phosphoenolpyruvate-forming) | H2O + phosphoenolpyruvate ⇌ 2-phospho-D-glycerate | intracellular | 4.2.1.11 | spyM18_0798 or MetaCyc_GHJG_682_MONOMER | -
MNXR39694_i: ATP:D-fructose-6-phosphate 1-phosphotransferase | H(+) + D-fructofuranose 1,6-bisphosphate(4-) + ADP ⇌ ATP + beta-D-fructofuranose 6-phosphate(2-) | intracellular | 2.7.1.11 | spyM18_1231 or MetaCyc_GHJG_1064_MONOMER | -
MNXR39683_i: D-Fructose-1,6-bisphosphate 1-phosphohydrolase | H2O + D-fructofuranose 1,6-bisphosphate(4-) ⇌ beta-D-fructofuranose 6-phosphate(2-) + phosphate | intracellular | 3.1.3.11 | spyM18_1231 | -
MNXR4502_i: acetyl-CoA:phosphate acetyltransferase | CoA + acetyl phosphate(2-) ⇌ acetyl-CoA(4-) + phosphate | intracellular | 2.3.1.8 | spyM18_1089 or MetaCyc_GHJG_935_MONOMER | -
MNXR56605_i: pyruvate:ferredoxin 2-oxidoreductase (CoA-acetylating) | H(+) + CO(2) + reduced ferredoxin + acetyl-CoA(4-) ⇌ CoA + oxidized ferredoxin + pyruvate | intracellular | 1.2.7.-, 1.2.7.1 | spyM18_1009 or spyM18_1010 or spyM18_1011 or spyM18_1013 or spyM18_1912 or spyM18_2110 | -
MNXR4414_i: ATP:pyruvate,water phosphotransferase | H2O + pyruvate + ATP ⇌ 2 H(+) + AMP + phosphoenolpyruvate + phosphate | intracellular | 2.7.9.2 | spyM18_1230 | -
MNXR4381_i: phosphate:oxaloacetate carboxy-lyase (adding phosphate;phosphoenolpyruvate-forming) | H(+) + oxaloacetate + phosphate ⇌ CO(2) + H2O + phosphoenolpyruvate | intracellular | 4.1.1.31 | spyM18_0675 | -
MNXR2200_i: Formate:NAD+ oxidoreductase | formate + NAD(+) ⇌ NADH(2-) + CO(2) | intracellular | 1.2.1.2 | - | -
MNXR3464_i: (S)-malate:NAD+ oxidoreductase | H(+) + NADH(2-) + oxaloacetate ⇌ NAD(+) + (S)-malate | intracellular | 1.1.1.299, 1.1.1.37, 1.1.1.38 | MetaCyc_GHJG_956_MONOMER | -
MNXR390_i: ATP:acetate phosphotransferase | acetyl phosphate(2-) + ADP ⇌ acetate + ATP | intracellular | 2.7.2.1, 2.7.2.15 | spyM18_0111 or MetaCyc_GHJG_136_MONOMER or MetaCyc_GHJG_1370_MONOMER | -
MNXR59371_i: trimethylamine:electron-transferring flavoprotein oxidoreductase(demethylating) | H2O + Electron-transferring flavoprotein + trimethylamine ⇌ a reduced electron-transfer flavoprotein + formaldehyde + dimethylaminium | intracellular | 1.5.8.2 | spyM18_1171 | -
MNXR2064_i: S-(hydroxymethyl)glutathione synthase | formaldehyde + glutathione ⇌ S-(hydroxymethyl)glutathione(1-) | intracellular | 4.4.1.22 | - | -
MNXR2619_i: 5,10-Methylenetetrahydrofolate:glycine hydroxymethyltransferase | (6R)-5,10-methylenetetrahydrofolate + H2O + glycine ⇌ L-serine + (6S)-5,6,7,8-tetrahydrofolate | intracellular | 2.1.2.1 | spyM18_1105 or MetaCyc_GHJG_950_MONOMER | -
MNXR18595_i: 5,10-methylenetetrahydromethanopterin:glycine hydroxymethyltransferase | H2O + glycine + 5,10-methylenetetrahydromethanopterin(3-) ⇌ L-serine + 5,6,7,8-tetrahydromethanopterin(3-) | intracellular | 2.1.2.-, 2.1.2.1 | spyM18_1105 | -
MNXR5465_i: L-Serine:glyoxylate aminotransferase | L-serine + glyoxylate ⇌ glycine + 3-hydroxypyruvate | intracellular | 2.6.1.45 | spyM18_1105 | -

Genes: spyM18_1954, MetaCyc_GHJG_1679_MONOMER, spyM18_0798, MetaCyc_GHJG_682_MONOMER, spyM18_0665, spyM18_1439, spyM18_1836, MetaCyc_GHJG_562_MONOMER, MetaCyc_GHJG_1242_MONOMER, MetaCyc_GHJG_1585_MONOMER, spyM18_1231, MetaCyc_GHJG_1064_MONOMER, spyM18_1105, MetaCyc_GHJG_950_MONOMER, spyM18_1089, MetaCyc_GHJG_935_MONOMER, spyM18_0111, MetaCyc_GHJG_136_MONOMER, MetaCyc_GHJG_1370_MONOMER, spyM18_0585, spyM18_0586, MetaCyc_GHJG_496_MONOMER, MetaCyc_GHJG_497_MONOMER, spyM18_0675, spyM18_1171, spyM18_1009, spyM18_1010, spyM18_1011, spyM18_1013, spyM18_1912, spyM18_2110, spyM18_1230, MetaCyc_GHJG_956_MONOMER